AGORA2 Escherichia coli MP021561 3: Aminosugar metabolism
Organism: Escherichia coli MP021561 3
18 reactions and 33 genes.

reaction | equation | compartment | EC | gene rule | PMID
ACNML: N-Acetylneuraminate lyase | N-acetylneuraminate -> N-acetyl-D-mannosamine + Pyruvate | cytosol | 4.1.3.3 | (ECMP0215613_RS20390 or WP_000224721.1) or (ECMP0215613_RS20390 or WP_000224721.1) | -
AMANK: N-Acetyl-D-Mannosamine Kinase | N-acetyl-D-mannosamine + ATP -> N-acetyl-D-mannosamine 6-phosphate(2-) + ADP + H+ | cytosol | 2.7.1.60 | WP_000209027.1 or ECMP0215613_RS20375 | -
AMANAPEr: N-acetylmannosamine 6-phosphate epimerase | N-acetyl-D-mannosamine 6-phosphate(2-) <-> N-acetyl-D-glucosamine 6-phosphate(2-) | cytosol | 5.1.3.9 | ECMP0215613_RS20380 or ECMP0215613_RS26380 or WP_000859648.1 | -
ACGAMPM: Phosphoacetylglucosamine Mutase | N-acetyl-D-glucosamine 6-phosphate(2-) <-> N-Acetyl-D-glucosamine 1-phosphate | cytosol | 5.4.2.3 | WP_000090592.1 or WP_000816471.1 or ECMP0215613_RS27175 | -
UAGDP: UDP-N-Acetylglucosamine Diphosphorylase | N-Acetyl-D-glucosamine 1-phosphate + H+ + UTP -> Diphosphate + UDP-N-acetyl-alpha-D-glucosamine(2-) | cytosol | 2.7.7.23 | 1116137.3.4640_5_4.peg | -
UAG2E: UDP-N-acetylglucosamine 2-epimerase | UDP-N-acetyl-alpha-D-glucosamine(2-) <-> UDP-N-acetyl-D-mannosamine | cytosol | 5.1.3.14 | WP_000866670.1 or ECMP0215613_RS23605 | -
UACMAMO: UDP-N-acetyl-D-mannosamine oxidoreductase | H2O + 2 NAD+ + UDP-N-acetyl-D-mannosamine -> 3 H+ + 2 NADH + UDP-N-acetyl-D-mannosaminouronate | cytosol | 1.1.1.336 | WP_000006621.1 or ECMP0215613_RS23610 | -
UAG2EMA: UDP-N-acetyl-D-glucosamine 2-epimerase (Hydrolysis) | H2O + UDP-N-acetyl-alpha-D-glucosamine(2-) <-> N-acetyl-D-mannosamine + H+ + UDP | cytosol | 3.2.1.183, 5.1.3.14, 5.1.3.7 | ECMP0215613_RS23605 or WP_000866670.1 | -
AMAPH: N-Acetyl-D-mannosamine 6-phosphate hydrolase | N-acetyl-D-mannosamine + phosphate <-> N-acetyl-D-mannosamine 6-phosphate(2-) + H2O | cytosol | - | WP_001299673.1 | -
UAG4E: UDP-N-Acetylglucosamine 4-Epimerase | UDP-N-acetyl-alpha-D-glucosamine(2-) <-> UDP-N-acetyl-D-galactosamine(2-) | cytosol | 5.1.3.7 | ECMP0215613_RS06835 or (ECMP0215613_RS06835 or ECMP0215613_RS13665 or WP_001265438.1) | -
UAGAAT: UDP-N-acetylglucosamine acyltransferase | (R)-3-Hydroxytetradecanoyl-[acyl-carrier protein] + UDP-N-acetyl-alpha-D-glucosamine(2-) <-> acyl carrier protein + UDP-3-O-(3-hydroxytetradecanoyl)-N-acetylglucosamine | cytosol | 2.3.1.129 | ECMP0215613_RS03925 or WP_000565966.1 | -
UAGCVT_r: UDP-N-acetylglucosamine 1-carboxyvinyltransferase (EC 2.5.1.7) | Phosphoenolpyruvate + UDP-N-acetyl-alpha-D-glucosamine(2-) <-> phosphate + UDP-N-acetyl-3-O-(1-carboxyvinyl)-D-glucosamine | cytosol | 2.5.1.7 | WP_000357259.1 or ECMP0215613_RS20240 | -
AGDC: N-Acetylglucosamine-6-Phosphate Deacetylase | N-acetyl-D-glucosamine 6-phosphate(2-) + H2O -> Acetate + D-Glucosamine 6-phosphate | cytosol | 3.5.1.25 | ECMP0215613_RS06385 or WP_000271153.1 or WP_001326138.1 | -
G6PDA: Glucosamine-6-Phosphate Deaminase | D-Glucosamine 6-phosphate + H2O -> D-Fructose 6-phosphate + Ammonium | cytosol | 3.5.99.6 | ECMP0215613_RS06390 or WP_001420704.1 or WP_000766900.1 | -
GF6PTA: Glutamine-Fructose-6-Phosphate Transaminase | D-Fructose 6-phosphate + L-glutamine -> D-Glucosamine 6-phosphate + L-glutamate | cytosol | 2.6.1.16 | 1116137.3.4639.peg | -
AHEXASE3: Hexosaminidase | N,N-diacetylchitobiose + H2O <-> 2 N-acetyl-D-glucosamine | cytosol | 3.2.1.52 | WP_000529331.1 | -
G4E: UDPglucosamine 4-epimerase | UDP-glucosamine <-> UDP-galactosamine | cytosol | - | ECMP0215613_RS13665 or ECMP0215613_RS06835 or WP_001265438.1 | -
HEX10: Hexokinase (D-Glucosamine:ATP) | ATP + D-Glucosamine -> ADP + D-Glucosamine 6-phosphate + H+ | cytosol | 2.7.1.1, 2.7.1.8 | ECMP0215613_RS14315 or WP_001208134.1 | -

Genes: WP_000090592.1, WP_000816471.1, ECMP0215613_RS27175, ECMP0215613_RS20390, WP_000224721.1, ECMP0215613_RS06385, WP_000271153.1, WP_001326138.1, WP_000529331.1, ECMP0215613_RS20380, ECMP0215613_RS26380, WP_000859648.1, WP_000209027.1, ECMP0215613_RS20375, WP_001299673.1, ECMP0215613_RS13665, ECMP0215613_RS06835, WP_001265438.1, ECMP0215613_RS06390, WP_001420704.1, WP_000766900.1, 1116137.3.4639.peg, ECMP0215613_RS14315, WP_001208134.1, WP_000006621.1, ECMP0215613_RS23610, WP_000866670.1, ECMP0215613_RS23605, ECMP0215613_RS03925, WP_000565966.1, WP_000357259.1, ECMP0215613_RS20240, 1116137.3.4640_5_4.peg